One carbon pool by folate in Edwardsiella tarda C07-087
Subsystem of Path2Models BMID000000142259, a genome-scale metabolic model of Edwardsiella tarda C07-087. It holds 25 reactions and 16 genes.
The model assigns no subsystems; reactions are grouped by the KEGG pathway of their KEGG reaction, so a group may be only a fragment of its pathway. Arrows are two-way because the pipeline did not curate directions.

- (6R)-5,10-methylenetetrahydrofolate + dUMP <=> dTMP + dihydrofolate(2-) in the intracellular. 5,10-Methylenetetrahydrofolate:dUMP C-methyltransferase (EC 2.1.1.45), encoded by ETAC_03395.
- H(+) + NADH(2-) + dihydrofolate(2-) <=> (6S)-5,6,7,8-tetrahydrofolate + NAD(+) in the intracellular. 5,6,7,8-tetrahydrofolate:NAD+ oxidoreductase (EC 1.5.1.3), encoded by ETAC_02885 or ETAC_08045.
- H(+) + NADH(2-) + folate <=> dihydrofolate(2-) + NAD(+) in the intracellular. dihydrofolate:NAD+ oxidoreductase (EC 1.5.1.3), encoded by ETAC_02885.
- H(+) + dihydrofolate(2-) + NADPH <=> NADP(+) + (6S)-5,6,7,8-tetrahydrofolate in the intracellular. 5,6,7,8-tetrahydrofolate:NADP+ oxidoreductase (EC 1.5.1.3), encoded by ETAC_02885 or ETAC_08045.
- H(+) + NADPH + folate <=> dihydrofolate(2-) + NADP(+) in the intracellular. dihydrofolate:NADP+ oxidoreductase (EC 1.5.1.3), encoded by ETAC_02885.
- H(+) + (6R)-5,10-methylenetetrahydrofolate + NADPH <=> 5-methyltetrahydrofolate(2-) + NADP(+) in the intracellular. 5-methyltetrahydrofolate:NADP+ oxidoreductase (EC 1.5.1.20, 1.7.99.5), encoded by ETAC_16750.
- L-methionine zwitterion + (6S)-5,6,7,8-tetrahydrofolate <=> homocysteine zwitterion + 5-methyltetrahydrofolate(2-) in the intracellular. 5-Methyltetrahydrofolate:L-homocysteine S-methyltransferase (EC 2.1.1.13, 2.1.1.14), encoded by ETAC_00845 or ETAC_00565.
- H(+) + NADH(2-) + (6R)-5,10-methylenetetrahydrofolate <=> 5-methyltetrahydrofolate(2-) + NAD(+) in the intracellular. 5-methyltetrahydrofolate:NAD+ oxidoreductase (EC 1.5.1.20), encoded by ETAC_16750.
- 2 H(+) + 2 reduced ferredoxin + (6R)-5,10-methylenetetrahydrofolate <=> 2 oxidized ferredoxin + 5-methyltetrahydrofolate(2-) in the intracellular. 5-methyltetrahydrofolate:ferredoxin oxidoreductase (EC 1.5.7.1), encoded by ETAC_16750.
- 2 H(+) + 2 NADH(2-) + folate <=> (6S)-5,6,7,8-tetrahydrofolate + 2 NAD(+) in the intracellular. 5,6,7,8-tetrahydrofolate:NAD+ oxidoreductase (EC 1.5.1.3), encoded by ETAC_02885.
- (6R)-5,10-methylenetetrahydrofolate + NAD(+) <=> NADH(2-) + (6R)-5,10-methenyltetrahydrofolate in the intracellular. 5,10-methylenetetrahydrofolate:NAD+ oxidoreductase (EC 1.5.1.15, 1.5.1.5), encoded by ETAC_13025.
- H2O + N(1)-(5-phospho-D-ribosyl)glycinamide(1-) + (6R)-5,10-methenyltetrahydrofolate <=> 2 H(+) + N(2)-formyl-N(1)-(5-phospho-D-ribosyl)glycinamide(2-) + (6S)-5,6,7,8-tetrahydrofolate in the intracellular. R04326 (EC 2.1.2.2), encoded by ETAC_05180 or ETAC_08420.
- H(+) + N(2)-formyl-N(1)-(5-phospho-D-ribosyl)glycinamide(2-) + (6S)-5,6,7,8-tetrahydrofolate <=> 10-formyltetrahydrofolate(2-) + N(1)-(5-phospho-D-ribosyl)glycinamide(1-) in the intracellular. 10-Formyltetrahydrofolate:5'-phosphoribosylglycinamide formyltransferase (EC 2.1.2.2), encoded by ETAC_05180 or ETAC_08420 or ETAC_00780 or ETAC_07815.
- 10-formyltetrahydrofolate(2-) + 5-amino-1-(5-phospho-D-ribosyl)imidazole-4-carboxamide(2-) <=> 5-formamido-1-(5-phospho-D-ribosyl)imidazole-4-carboxamide(2-) + (6S)-5,6,7,8-tetrahydrofolate in the intracellular. 10-Formyltetrahydrofolate:5'-phosphoribosyl-5-amino-4-imidazolecarboxamide formyltransferase (EC 2.1.2.3), encoded by ETAC_00780 or ETAC_05180 or ETAC_07815 or ETAC_08420.
- (6R)-5,10-methylenetetrahydrofolate + H2O + glycine <=> L-serine + (6S)-5,6,7,8-tetrahydrofolate in the intracellular. 5,10-Methylenetetrahydrofolate:glycine hydroxymethyltransferase (EC 2.1.2.1), encoded by ETAC_13590 or ETAC_14160.
- NH4(+) + dihydrolipoylprotein + (6R)-5,10-methylenetetrahydrofolate <=> (6S)-5,6,7,8-tetrahydrofolate + S(8)-aminomethyldihydrolipoylprotein in the intracellular. S-aminomethyldihydrolipoylprotein:(6S)-tetrahydrofolate aminomethyltransferase (ammonia-forming) (EC 2.1.2.10), encoded by ETAC_14160 or ETAC_13590.
- H2O + 10-formyltetrahydrofolate(2-) <=> H(+) + formate + (6S)-5,6,7,8-tetrahydrofolate in the intracellular. 10-Formyltetrahydrofolate amidohydrolase (EC 3.5.1.10), encoded by ETAC_07050.
- ATP + formate + (6S)-5,6,7,8-tetrahydrofolate <=> 10-formyltetrahydrofolate(2-) + ADP + phosphate in the intracellular. Formate:tetrahydrofolate ligase (ADP-forming) (EC 3.5.4.9, 6.3.4.3), encoded by ETAC_07815 or ETAC_00780 or ETAC_05180 or ETAC_08420.
- H2O + (6R)-5,10-methenyltetrahydrofolate <=> H(+) + 10-formyltetrahydrofolate(2-) in the intracellular. 5,10-Methenyltetrahydrofolate 5-hydrolase (decyclizing) (EC 3.5.4.9, 6.3.4.3), encoded by ETAC_13025.
- (6S)-5,6,7,8-tetrahydrofolate + N-formylmethionyl-tRNA(fMet) <=> 10-formyltetrahydrofolate(2-) + Met-tRNA(Met) in the intracellular. 10-Formyltetrahydrofolate:L-methionyl-tRNA N-formyltransferase (EC 2.1.2.9), encoded by ETAC_15240.
- 2 H(+) + 2 NADPH + folate <=> 2 NADP(+) + (6S)-5,6,7,8-tetrahydrofolate in the intracellular. 5,6,7,8-tetrahydrofolate:NADP+ oxidoreductase (EC 1.5.1.3), encoded by ETAC_02885.
- (6R)-5,10-methylenetetrahydrofolate + NADP(+) <=> (6R)-5,10-methenyltetrahydrofolate + NADPH in the intracellular. 5,10-methylenetetrahydrofolate:NADP+ oxidoreductase (EC 1.5.1.5), encoded by ETAC_13025.
- H(+) + ATP + 5-Formyltetrahydrofolate <=> H(+) + (6R)-5,10-methenyltetrahydrofolate + ADP + phosphate in the intracellular. 5-Formyltetrahydrofolate cyclo-ligase (ADP-forming) (EC 6.3.3.2), encoded by ETAC_14190.
- H2O + (6R)-5,10-methenyltetrahydrofolate <=> H(+) + 5-Formyltetrahydrofolate in the intracellular. S-Aminomethyldihydrolipoylprotein:(6S)-tetrahydrofolate aminomethyltransferase (ammonia-forming) (EC 2.1.2.10), encoded by ETAC_14160.
- D-alanine zwitterion + (6R)-5,10-methylenetetrahydrofolate + H2O <=> 2-methylserine zwitterion + (6S)-5,6,7,8-tetrahydrofolate in the intracellular. 5,10-Methylenetetrahydrofolate:D-alanine 2-hydroxymethyltransferase (EC 2.1.2.7), encoded by ETAC_13590 or ETAC_14160.